Pathway: Chloroalkane and chloroalkene degradation - Pseudomonas sp. UW4
KEGG pathway ppuu00625
Organism: Pseudomonas sp. UW4 (Prokaryotes > Bacteria > other Gammaproteobacteria > Pseudomonas)
Derived from the reference map by orthology, which does not show that the pathway is active here.
Class: Metabolism > Xenobiotics biodegradation and metabolism

[Reactions]
- Formaldehyde => Formate. Formaldehyde + NAD+ + H2O <=> Formate + NADH + H+ (R00604, EC 1.2.1.46). Catalysed by glutathione-independent formaldehyde dehydrogenase: fdhA (PputUW4_05006).
- 2-Chloroethanol => Chloroacetaldehyde. 2-Chloroethanol + 2 Ferricytochrome c <=> Chloroacetaldehyde + 2 Ferrocytochrome c + 2 H+ (R05285, EC 1.1.2.8). Catalysed by alcohol dehydrogenase (cytochrome c): PputUW4_02943.
- Chloroacetaldehyde => Chloroacetic acid. Chloroacetaldehyde + NAD+ + H2O <=> Chloroacetic acid + NADH + H+ (R05286, EC 1.2.1.3). Catalysed by aldehyde dehydrogenase (NAD+): PputUW4_02736, PputUW4_02747.
- trans-3-Chloro-2-propene-1-ol => trans-3-Chloroallyl aldehyde. trans-3-Chloro-2-propene-1-ol + NAD+ <=> trans-3-Chloroallyl aldehyde + NADH + H+ (R05233, EC 1.1.1.1). Catalysed by S-(hydroxymethyl)glutathione dehydrogenase / alcohol dehydrogenase: PputUW4_02083, PputUW4_01112.
- trans-3-Chloroallyl aldehyde => trans-3-Chloroacrylic acid. trans-3-Chloroallyl aldehyde + H2O <=> trans-3-Chloroacrylic acid + 2 H+ (R05237, EC 1.2.1.3). Catalysed by aldehyde dehydrogenase (NAD+): PputUW4_02736, PputUW4_02747.
- cis-3-Chloro-2-propene-1-ol => cis-3-Chloroallyl aldehyde. cis-3-Chloro-2-propene-1-ol + NAD+ <=> cis-3-Chloroallyl aldehyde + NADH + H+ (R05234, EC 1.1.1.1). Catalysed by S-(hydroxymethyl)glutathione dehydrogenase / alcohol dehydrogenase: PputUW4_02083, PputUW4_01112.
- cis-3-Chloroallyl aldehyde => cis-3-Chloroacrylic acid. cis-3-Chloroallyl aldehyde + H2O <=> cis-3-Chloroacrylic acid + 2 H+ (R05238, EC 1.2.1.3). Catalysed by aldehyde dehydrogenase (NAD+): PputUW4_02736, PputUW4_02747.
